Fructose and mannose metabolism in Levilactobacillus brevis
Subsystem of Lactobacillus brevis strain SF15B (Tjmoutinho/Lactobacillus), a genome-scale metabolic model of Levilactobacillus brevis. It holds 5 reactions and 5 genes.
The model file names no subsystems; reactions are grouped by the subsystem or pathway that their identifiers have in BiGG, VMH, KEGG or MetaCyc, so a group may be only a fragment of its pathway.

1. ATP:D-glyceraldehyde 3-phosphotransferase, EC 2.7.1.28
   ATP + D-Glyceraldehyde <-> ADP + H+ + Glyceraldehyde3-phosphate  (cytosol)
   Genes: 1580_._168_._peg_._227

2. D-Glucitol:NAD+ 2-oxidoreductase, EC 1.1.1.124, 1.1.1.138, 1.1.1.14
   NAD + Sorbitol <-> NADH + H+ + D-Fructose  (cytosol)
   Genes: 1580_._168_._peg_._1078

3. ATP:D-fructose 1-phosphotransferase, EC 2.7.1.3
   ATP + D-Fructose <-> ADP + H+ + D-fructose-1-phosphate  (cytosol)
   Genes: 1580_._168_._peg_._1477

4. ATP:D-fructose-1-phosphate 6-phosphotransferase, EC 2.7.1.56
   ATP + D-fructose-1-phosphate <-> ADP + H+ + D-fructose-1,6-bisphosphate  (cytosol)
   Genes: 1580_._168_._peg_._1028

5. L-Rhamnulose-1-phosphate lactaldehyde-lyase, EC 4.1.2.19
   L-Rhamnulose 1-phosphate <-> Glycerone-phosphate + L-Lactaldehyde  (cytosol)
   Genes: 1580_._168_._peg_._261

Genes: 1580_._168_._peg_._227, 1580_._168_._peg_._1028, 1580_._168_._peg_._1477, 1580_._168_._peg_._1078, 1580_._168_._peg_._261